Metabolic pathways - Microbacterium sp. 1.5R (part 6 of 6)
KEGG pathway micr01100
Organism: Microbacterium sp. 1.5R (Prokaryotes > Bacteria > Actinomycetota > Microbacterium)
Genes are placed on KEGG's reference pathway by orthology. The organism may not use every step.

## Further reactions
* Putrescine <=> 4-Aminobutyraldehyde. Putrescine + Oxygen + H2O <=> 4-Aminobutyraldehyde + Ammonia + Hydrogen peroxide (R01151, EC 1.4.3.10). Catalysed by putrescine oxidase: BMW26_12890.
* 4-Aminobutyraldehyde <=> 4-Aminobutanoate. 4-Aminobutyraldehyde + NADP+ + H2O <=> 4-Aminobutanoate + NADPH + H+ (R01986, EC 1.2.1.3). Catalysed by aldehyde dehydrogenase (NAD+): BMW26_10285.
* 4-Aminobutyraldehyde <=> 4-Aminobutanoate. 4-Aminobutyraldehyde + NAD+ + H2O <=> 4-Aminobutanoate + NADH + H+ (R02549, EC 1.2.1.3). Catalysed by aldehyde dehydrogenase (NAD+): BMW26_10285.
* N-Methylputrescine <=> 1-Methylpyrrolinium. N-Methylputrescine + Oxygen + H+ <=> 1-Methylpyrrolinium + Hydrogen peroxide + Ammonia (R04027, EC 1.4.3.21). Catalysed by primary-amine oxidase: BMW26_04995.
* Putrescine <=> N-Acetylputrescine. Acetyl-CoA + Putrescine <=> CoA + N-Acetylputrescine (R01154, EC 2.3.1.57). Catalysed by diamine N-acetyltransferase: BMW26_04555.
* Spermidine <=> Putrescine. Spermidine + Oxygen + H2O <=> Putrescine + 3-Aminopropanal + Hydrogen peroxide (R09077, EC 1.5.3.17). Catalysed by polyamine oxidase: BMW26_06900.
* 3,4-Dihydroxymandelaldehyde <=> 3,4-Dihydroxyphenylethyleneglycol. 3,4-Dihydroxyphenylethyleneglycol + NAD+ <=> 3,4-Dihydroxymandelaldehyde + NADH + H+ (R04880, EC 1.1.1.1). Catalysed by alcohol dehydrogenase, propanol-preferring: BMW26_01330.
* L-Glutamate 5-semialdehyde <=> L-Glutamate. L-Glutamate 5-semialdehyde + NAD+ + H2O <=> L-Glutamate + NADH + H+ (R00245, EC 1.2.1.88). Catalysed by RHH-type transcriptional regulator, proline utilization regulon repressor / proline dehydrogenase / delta 1-pyrroline-5-carboxylate dehydrogenase: BMW26_15270, BMW26_16065.
* D-Galactose <=> D-Tagatose (R13545, EC 5.3.1.4). Catalysed by L-arabinose isomerase: BMW26_15380.
* UDP-L-arabinose <=> UDP-L-arabinofuranose (R09009, EC 5.4.99.9). Catalysed by UDP-galactopyranose mutase: BMW26_06020.
* Arabinan <=> L-Arabinose. Arabinan + H2O <=> Arabinan + L-Arabinose (R01762, EC 3.2.1.55). Catalysed by alpha-L-arabinofuranosidase: BMW26_15510.
* Raffinose <=> Sucrose. Raffinose + H2O <=> D-Galactose + Sucrose (R01103, EC 3.2.1.22). Catalysed by alpha-galactosidase: BMW26_06470, BMW26_06475, BMW26_16670, BMW26_17060.
* Melibiose <=> D-Glucose. Melibiose + H2O <=> D-Galactose + D-Glucose (R01101, EC 3.2.1.22). Catalysed by alpha-galactosidase: BMW26_06470, BMW26_06475, BMW26_16670, BMW26_17060.
* D-Gal alpha 1->6D-Gal alpha 1->6D-Glucose <=> D-Galactose. D-Gal alpha 1->6D-Gal alpha 1->6D-Glucose + H2O <=> D-Galactose + Melibiose (R05549, EC 3.2.1.22). Catalysed by alpha-galactosidase: BMW26_06470, BMW26_06475, BMW26_16670, BMW26_17060.
* Raffinose <=> Stachyose. Stachyose + H2O <=> Raffinose + D-Galactose (R03634, EC 3.2.1.22). Catalysed by alpha-galactosidase: BMW26_06470, BMW26_06475, BMW26_16670, BMW26_17060.
* sn-Glycerol 3-phosphate <=> Glycerol. sn-Glycerol 3-phosphate + H2O <=> Glycerol + Orthophosphate (R00841, EC 3.1.3.21). Catalysed by glycerol-1-phosphatase: BMW26_10965.
* sn-Glycerol 3-phosphate <=> Glycerone phosphate. sn-Glycerol 3-phosphate + NAD+ <=> Glycerone phosphate + NADH + H+ (R00842, EC 1.1.1.94). Catalysed by glycerol-3-phosphate dehydrogenase (NAD(P)+): BMW26_07580.
* sn-Glycerol 3-phosphate <=> Glycerone phosphate. sn-Glycerol 3-phosphate + NADP+ <=> Glycerone phosphate + NADPH + H+ (R00844, EC 1.1.1.94). Catalysed by glycerol-3-phosphate dehydrogenase (NAD(P)+): BMW26_07580.
* sn-Glycerol 3-phosphate <=> Glycerol. ATP + Glycerol <=> ADP + sn-Glycerol 3-phosphate (R00847, EC 2.7.1.30). Catalysed by glycerol kinase: BMW26_07705.
* sn-Glycerol 3-phosphate <=> Glycerone phosphate. sn-Glycerol 3-phosphate + FAD <=> Glycerone phosphate + FADH2 (R00848, EC 1.1.5.3). Catalysed by glycerol-3-phosphate dehydrogenase: BMW26_07715, BMW26_08975.
* Acylglycerone phosphate <=> O-Alkylglycerone phosphate. Acylglycerone phosphate + Long-chain alcohol <=> O-Alkylglycerone phosphate + Long-chain acid anion (R04311, EC 2.5.1.26). Catalysed by alkyldihydroxyacetonephosphate synthase: BMW26_08965.
* 1,2-Diacyl-sn-glycerol <=> Phosphatidate. ATP + 1,2-Diacyl-sn-glycerol <=> ADP + Phosphatidate (R02240, EC 2.7.1.107). Catalysed by diacylglycerol kinase (ATP): BMW26_08960, BMW26_09135.
* 1,2-Diacyl-sn-glycerol <=> 1,2-Diacyl-3-alpha-D-glucosyl-sn-glycerol. UDP-glucose + 1,2-Diacyl-sn-glycerol <=> UDP + 1,2-Diacyl-3-alpha-D-glucosyl-sn-glycerol (R10850, EC 2.4.1.337). Catalysed by 1,2-diacylglycerol 3-alpha-glucosyltransferase: BMW26_16110.
* N-Acetyl-D-glucosamine 6-phosphate <=> D-Glucosamine 6-phosphate. N-Acetyl-D-glucosamine 6-phosphate + H2O <=> D-Glucosamine 6-phosphate + Acetate (R02059, EC 3.5.1.25). Catalysed by N-acetylglucosamine-6-phosphate deacetylase: BMW26_04620.
* N-Acetyl-D-glucosamine 6-phosphate <=> N-Acetyl-D-mannosamine 6-phosphate (R02087, EC 5.1.3.9). Catalysed by N-acylglucosamine-6-phosphate 2-epimerase: BMW26_16400.
* N-Acetyl-D-glucosamine 6-phosphate <=> N-Acetylmuramic acid 6-phosphate. (R)-Lactate + N-Acetyl-D-glucosamine 6-phosphate <=> N-Acetylmuramic acid 6-phosphate + H2O (R08555, EC 4.2.1.126). Catalysed by N-acetylmuramic acid 6-phosphate etherase: BMW26_04990.
* Lactosylceramide <=> Globotriaosylceramide. H2O + Globotriaosylceramide <=> D-Galactose + Lactosylceramide (R05961, EC 3.2.1.22). Catalysed by alpha-galactosidase: BMW26_06470, BMW26_06475, BMW26_16670, BMW26_17060.
* Globotriaosylceramide <=> Globoside. H2O + Globoside <=> N-Acetyl-D-galactosamine + Globotriaosylceramide (R05963, EC 3.2.1.52). Catalysed by hexosaminidase: BMW26_04580, BMW26_04625.
* GM3 <=> GM2. GM2 + H2O <=> GM3 + N-Acetyl-D-galactosamine (R06004, EC 3.2.1.52). Catalysed by hexosaminidase: BMW26_04580, BMW26_04625.
* CDP-diacylglycerol <=> Phosphatidylglycerophosphate. CDP-diacylglycerol + sn-Glycerol 3-phosphate <=> CMP + Phosphatidylglycerophosphate (R01801, EC 2.7.8.5). Catalysed by CDP-diacylglycerol---glycerol-3-phosphate 3-phosphatidyltransferase: BMW26_07180.
* Cardiolipin <=> Phosphatidylglycerol. 2 Phosphatidylglycerol <=> Cardiolipin + Glycerol (R07390, EC 2.7.8.-). Catalysed by cardiolipin synthase A/B: BMW26_02815, BMW26_15200.
* D-Glucose 6-phosphate <=> D-Glucose. ATP + D-Glucose <=> ADP + D-Glucose 6-phosphate (R00299, EC 2.7.1.2). Catalysed by glucokinase: BMW26_15990; glucokinase: BMW26_00620, BMW26_04590, BMW26_16405.
* D-Glucose 6-phosphate <=> D-Fructose 6-phosphate (R00771, EC 5.3.1.9). Catalysed by glucose-6-phosphate isomerase: BMW26_09810, BMW26_12040; glucose-6-phosphate isomerase, archaeal: BMW26_15560.
* Lactosylceramide sulfate <=> Gangliotriaosylceramide-II3 sulfate. Gangliotriaosylceramide-II3 sulfate + H2O <=> Lactosylceramide sulfate + N-Acetyl-D-galactosamine (R12963, EC 3.2.1.52). Catalysed by hexosaminidase: BMW26_04580, BMW26_04625.
* Cys-Gly <=> Glycine + L-Cysteine. Cys-Gly + H2O <=> L-Cysteine + Glycine (R00899, EC 3.4.11.1, 3.4.11.2). Catalysed by leucyl aminopeptidase: BMW26_09075; aminopeptidase N: BMW26_07455, BMW26_08140.
* R-S-Cysteinylglycine <=> S-Substituted L-cysteine. R-S-Cysteinylglycine + H2O <=> S-Substituted L-cysteine + Glycine (R04951, EC 3.4.11.1, 3.4.11.2). Catalysed by leucyl aminopeptidase: BMW26_09075; aminopeptidase N: BMW26_07455, BMW26_08140.
* Glutathione disulfide <=> Glutathione. Hydrogen peroxide + 2 Glutathione <=> Glutathione disulfide + 2 H2O (R00274, EC 1.11.1.9). Catalysed by glutathione peroxidase: BMW26_09870.
* L-Fucose <=> L-Fucono-1,5-lactone. L-Fucose + NAD+ <=> L-Fucono-1,5-lactone + NADH + H+ (R08926, EC 1.1.1.122). Catalysed by D-threo-aldose 1-dehydrogenase: BMW26_00375, BMW26_15615, BMW26_16775.
* Nitroalkane <=> Nitrite. Ethylnitronate + Oxygen + Reduced FMN <=> Acetaldehyde + Nitrite + FMN + H2O (R00025, EC 1.13.12.16). Catalysed by nitronate monooxygenase: BMW26_13585.
* Peptide <=> L-Proline. Peptide + H2O <=> L-Proline + Peptide (R00135, EC 3.4.11.5). Catalysed by proline iminopeptidase: BMW26_02490.
* (R)-Malate <=> Pyruvate. (R)-Malate + NAD+ <=> Pyruvate + CO2 + NADH + H+ (R00215, EC 1.1.1.83). Catalysed by tartrate dehydrogenase/decarboxylase / D-malate dehydrogenase: BMW26_14440.
* 4-Hydroxy-2-oxoglutarate <=> Glyoxylate. 4-Hydroxy-2-oxoglutarate <=> Pyruvate + Glyoxylate (R00470, EC 4.1.3.42). Catalysed by 2-dehydro-3-deoxyphosphogluconate aldolase / (4S)-4-hydroxy-2-oxoglutarate aldolase: BMW26_00225, BMW26_15735.
* ITP <=> IMP. ITP + H2O <=> IMP + Diphosphate (R00720, EC 3.6.1.66). Catalysed by XTP/dITP diphosphohydrolase: BMW26_11335.
* ITP <=> IDP. ATP + IDP <=> ADP + ITP (R00722, EC 2.7.4.6). Catalysed by nucleoside-diphosphate kinase: BMW26_10155.
* Ethanol <=> Acetaldehyde. Ethanol + NADP+ <=> Acetaldehyde + NADPH + H+ (R00746, EC 1.1.1.2). Catalysed by alcohol dehydrogenase (NADP+): BMW26_02335.
* Ethanol <=> Acetaldehyde. Ethanol + NAD+ <=> Acetaldehyde + NADH + H+ (R00754, EC 1.1.1.1). Catalysed by alcohol dehydrogenase, propanol-preferring: BMW26_01330.
* Dolichyl phosphate D-mannose <=> GDP-mannose + Dolichyl phosphate. GDP-mannose + Dolichyl phosphate <=> GDP + Dolichyl phosphate D-mannose (R01009, EC 2.4.1.83). Catalysed by dolichol-phosphate mannosyltransferase: BMW26_02520.
* D-Ribose <=> D-Ribose 5-phosphate. ATP + D-Ribose <=> ADP + D-Ribose 5-phosphate (R01051, EC 2.7.1.15). Catalysed by ribokinase: BMW26_03280, BMW26_15650.
* ADP-ribose <=> D-Ribose 5-phosphate. ADP-ribose + H2O <=> AMP + D-Ribose 5-phosphate (R01054, EC 3.6.1.13, 3.6.1.-). Catalysed by ADP-ribose diphosphatase: BMW26_10230.
* O-Acetyl-L-homoserine <=> L-Homocysteine. O-Acetyl-L-homoserine + Hydrogen sulfide <=> L-Homocysteine + Acetate (R01287, EC 2.5.1.49). Catalysed by O-acetylhomoserine (thiol)-lyase: BMW26_06345, BMW26_07555, BMW26_10450.
* 1,4-beta-D-Xylan <=> D-Xylose. D-Xylose + 1,4-beta-D-Xylan <=> 1,4-beta-D-Xylan + H2O (R01433, EC 3.2.1.37). Catalysed by xylan 1,4-beta-xylosidase: BMW26_14115.
* D-Xylose <=> D-Xylulose (R01432, EC 5.3.1.5). Catalysed by xylose isomerase: BMW26_03040.
* D-Xylose <=> Xylitol. Xylitol + Oxygen <=> D-Xylose + Hydrogen peroxide (R07152, EC 1.1.3.41). Catalysed by alditol oxidase: BMW26_15485.
* Deoxycytidine <=> dCMP. dCMP + H2O <=> Deoxycytidine + Orthophosphate (R01664, EC 3.1.3.5). Catalysed by 5'-nucleotidase: BMW26_04210; 5'-nucleotidase: BMW26_15970.
* Pyridoxal <=> Pyridoxine. Pyridoxine + NADP+ <=> Pyridoxal + NADPH + H+ (R01708, EC 1.1.1.65). Catalysed by pyridoxine 4-dehydrogenase: BMW26_14300.
* Pyridoxal <=> Pyridoxamine. Pyridoxamine + H2O + Oxygen <=> Pyridoxal + Ammonia + Hydrogen peroxide (R01710, EC 1.4.3.5). Catalysed by pyridoxamine 5'-phosphate oxidase: BMW26_09700.
* Pyridoxal <=> Pyridoxine. Pyridoxine + Oxygen <=> Pyridoxal + Hydrogen peroxide (R01711, EC 1.4.3.5). Catalysed by pyridoxamine 5'-phosphate oxidase: BMW26_09700.
* O-Acetyl-L-homoserine <=> L-Homoserine. Acetyl-CoA + L-Homoserine <=> CoA + O-Acetyl-L-homoserine (R01776, EC 2.3.1.31). Catalysed by homoserine O-acetyltransferase/O-succinyltransferase: BMW26_06335.
* O-Acetyl-L-homoserine <=> L-Homocysteine. O-Acetyl-L-homoserine + Thiosulfate + Thioredoxin + H+ <=> L-Homocysteine + Sulfite + Thioredoxin disulfide + Acetate (R02026). Catalysed by cystathionine gamma-synthase: BMW26_12725; O-acetylhomoserine (thiol)-lyase: BMW26_06345, BMW26_07555, BMW26_10450.
* Imidazole-4-acetaldehyde <=> Imidazole-4-acetate. Imidazole-4-acetaldehyde + NAD+ + H2O <=> Imidazole-4-acetate + NADH + H+ (R04065, EC 1.2.1.3). Catalysed by aldehyde dehydrogenase (NAD+): BMW26_10285.
* Mannitol <=> D-Mannitol 1-phosphate. D-Mannitol 1-phosphate + H2O <=> Mannitol + Orthophosphate (R02167, EC 3.1.3.22). Catalysed by mannitol-1-/sugar-/sorbitol-6-phosphatase: BMW26_04930.
* D-Mannitol 1-phosphate <=> D-Fructose 6-phosphate. D-Mannitol 1-phosphate + NAD+ <=> D-Fructose 6-phosphate + NADH + H+ (R00758, EC 1.1.1.17). Catalysed by mannitol-1-phosphate 5-dehydrogenase: BMW26_11475.
* Nicotinamide-beta-riboside <=> Nicotinamide. Nicotinamide-beta-riboside + Orthophosphate <=> Nicotinamide + alpha-D-Ribose 1-phosphate (R02294, EC 2.4.2.1). Catalysed by purine-nucleoside phosphorylase: BMW26_11430; purine-nucleoside phosphorylase: BMW26_01525.
* Nicotinamide-beta-riboside <=> Nicotinamide D-ribonucleotide. Nicotinamide D-ribonucleotide + H2O <=> Nicotinamide-beta-riboside + Orthophosphate (R02323, EC 3.1.3.5). Catalysed by 5'-nucleotidase: BMW26_04210; 5'-nucleotidase: BMW26_15970.
* Nicotinamide D-ribonucleotide <=> NAD+. NAD+ + H2O <=> AMP + Nicotinamide D-ribonucleotide (R00103, EC 3.6.1.22). Catalysed by NAD+ diphosphatase: BMW26_05800.
* Nicotinamide D-ribonucleotide <=> NAD+. ATP + Nicotinamide D-ribonucleotide <=> Diphosphate + NAD+ (R00137, EC 2.7.7.18). Catalysed by nicotinate-nucleotide adenylyltransferase: BMW26_10105.
* Nicotinamide D-ribonucleotide <=> Nicotinate D-ribonucleotide. Nicotinamide D-ribonucleotide + H2O <=> Nicotinate D-ribonucleotide + Ammonia (R02322, EC 3.5.1.42). Catalysed by nicotinamide-nucleotide amidase: BMW26_07185, BMW26_13620.
* L-Rhamnose <=> L-Rhamnulose (R02437, EC 5.3.1.14). Catalysed by L-rhamnose isomerase / sugar isomerase: BMW26_02925.
* L-Rhamnulose <=> L-Rhamnulose 1-phosphate. ATP + L-Rhamnulose <=> ADP + L-Rhamnulose 1-phosphate (R03014, EC 2.7.1.5). Catalysed by rhamnulokinase: BMW26_02910.
* Deoxycytidine <=> Deoxyuridine. Deoxycytidine + H2O <=> Deoxyuridine + Ammonia (R02485, EC 3.5.4.5). Catalysed by cytidine deaminase: BMW26_11510.
* Deoxyuridine <=> dUMP. ATP + Deoxyuridine <=> ADP + dUMP (R02099, EC 2.7.1.21). Catalysed by thymidine kinase: BMW26_12600.
* Deoxyuridine <=> dUMP. dUMP + H2O <=> Deoxyuridine + Orthophosphate (R02102, EC 3.1.3.5). Catalysed by 5'-nucleotidase: BMW26_04210; 5'-nucleotidase: BMW26_15970.
* Deoxyuridine <=> Uracil. Deoxyuridine + Orthophosphate <=> Uracil + 2-Deoxy-D-ribose 1-phosphate (R02484, EC 2.4.2.4, 2.4.2.1). Catalysed by thymidine phosphorylase: BMW26_11505; purine-nucleoside phosphorylase: BMW26_11430; purine-nucleoside phosphorylase: BMW26_01525.
* Mannitol <=> D-Mannitol 1-phosphate. Protein N(pi)-phospho-L-histidine + Mannitol <=> Protein histidine + D-Mannitol 1-phosphate (R02704, EC 2.7.1.197). Catalysed by mannitol PTS system EIIA component: BMW26_11470; mannitol PTS system EIICBA or EIICB component: BMW26_11465.
* beta-D-Fructose 6-phosphate <=> alpha-D-Glucose 6-phosphate. alpha-D-Glucose 6-phosphate <=> beta-D-Fructose 6-phosphate (R02740, EC 5.3.1.9). Catalysed by glucose-6-phosphate isomerase: BMW26_09810, BMW26_12040; glucose-6-phosphate isomerase, archaeal: BMW26_15560.
* 2-Deoxy-D-ribose 5-phosphate <=> D-Glyceraldehyde 3-phosphate. 2-Deoxy-D-ribose 5-phosphate <=> D-Glyceraldehyde 3-phosphate + Acetaldehyde (R01066, EC 4.1.2.4). Catalysed by deoxyribose-phosphate aldolase: BMW26_10290.
* 2-Deoxy-D-ribose 5-phosphate <=> Deoxyribose. 2-Deoxy-D-ribose 5-phosphate + ADP <=> Deoxyribose + ATP (R02750, EC 2.7.1.15). Catalysed by ribokinase: BMW26_03280, BMW26_15650.
* 3-Oxoacyl-[acyl-carrier protein] <=> (3R)-3-Hydroxyacyl-[acyl-carrier protein]. (3R)-3-Hydroxyacyl-[acyl-carrier protein] + NADP+ <=> 3-Oxoacyl-[acyl-carrier protein] + NADPH + H+ (R02767, EC 1.1.1.100). Catalysed by 3-oxoacyl-[acyl-carrier protein] reductase: BMW26_01180, BMW26_05140, BMW26_09665.
* UDP-N-acetylmuramoyl-L-alanine <=> UDP-N-acetylmuramoyl-L-alanyl-D-glutamate. ATP + UDP-N-acetylmuramoyl-L-alanine + D-Glutamate <=> ADP + Orthophosphate + UDP-N-acetylmuramoyl-L-alanyl-D-glutamate (R02783, EC 6.3.2.9). Catalysed by UDP-N-acetylmuramoylalanine--D-glutamate ligase: murD (BMW26_10655).
* UDP-N-acetylmuramoyl-L-alanyl-gamma-D-glutamyl-L-lysine <=> UDPMurNAc(oyl-L-Ala-D-gamma-Glu-L-Lys-D-Ala-D-Ala). ATP + UDP-N-acetylmuramoyl-L-alanyl-gamma-D-glutamyl-L-lysine + D-Alanyl-D-alanine <=> ADP + Orthophosphate + UDPMurNAc(oyl-L-Ala-D-gamma-Glu-L-Lys-D-Ala-D-Ala) (R04573, EC 6.3.2.10). Catalysed by UDP-N-acetylmuramoyl-tripeptide--D-alanyl-D-alanine ligase: BMW26_10665.
* UDPMurNAc(oyl-L-Ala-D-gamma-Glu-L-Lys-D-Ala-D-Ala) <=> MurAc(oyl-L-Ala-D-gamma-Glu-L-Lys-D-Ala-D-Ala)-diphospho-undecaprenol. UDPMurNAc(oyl-L-Ala-D-gamma-Glu-L-Lys-D-Ala-D-Ala) + di-trans,poly-cis-Undecaprenyl phosphate <=> UMP + MurAc(oyl-L-Ala-D-gamma-Glu-L-Lys-D-Ala-D-Ala)-diphospho-undecaprenol (R05629, EC 2.7.8.13). Catalysed by phospho-N-acetylmuramoyl-pentapeptide-transferase: BMW26_10660.
* MurAc(oyl-L-Ala-D-gamma-Glu-L-Lys-D-Ala-D-Ala)-diphospho-undecaprenol <=> Undecaprenyl-diphospho-N-acetylmuramoyl-(N-acetylglucosamine)-L-alanyl-gamma-D-glutamyl-L-lysyl-D-alanyl-D-alanine. MurAc(oyl-L-Ala-D-gamma-Glu-L-Lys-D-Ala-D-Ala)-diphospho-undecaprenol + UDP-N-acetyl-alpha-D-glucosamine <=> Undecaprenyl-diphospho-N-acetylmuramoyl-(N-acetylglucosamine)-L-alanyl-gamma-D-glutamyl-L-lysyl-D-alanyl-D-alanine + UDP (R05662, EC 2.4.1.227). Catalysed by UDP-N-acetylglucosamine--N-acetylmuramyl-(pentapeptide) pyrophosphoryl-undecaprenol N-acetylglucosamine transferase: BMW26_10645.
* XTP <=> Xanthosine 5'-phosphate. XTP + H2O <=> Xanthosine 5'-phosphate + Diphosphate (R02720, EC 3.6.1.66). Catalysed by XTP/dITP diphosphohydrolase: BMW26_11335.
* Pantetheine <=> Pantetheine 4'-phosphate. ATP + Pantetheine <=> ADP + Pantetheine 4'-phosphate (R02971, EC 2.7.1.33). Catalysed by type I pantothenate kinase: BMW26_04055.
* 3-Mercaptolactate <=> Mercaptopyruvate. 3-Mercaptolactate + NAD+ <=> Mercaptopyruvate + NADH + H+ (R03104, EC 1.1.1.27). Catalysed by L-lactate dehydrogenase: BMW26_04270.
* UDP-N-acetylmuramoyl-L-alanine <=> UDP-N-acetylmuramate. ATP + UDP-N-acetylmuramate + L-Alanine <=> ADP + Orthophosphate + UDP-N-acetylmuramoyl-L-alanine (R03193, EC 6.3.2.8). Catalysed by UDP-N-acetylmuramate--alanine ligase: BMW26_10640.
* O-Acetyl-L-homoserine <=> L-Cystathionine. O-Acetyl-L-homoserine + L-Cysteine <=> L-Cystathionine + Acetate (R03217, EC 2.5.1.48). Catalysed by cystathionine gamma-synthase: BMW26_12725.
* 4-Trimethylammoniobutanal <=> 4-Trimethylammoniobutanoate. 4-Trimethylammoniobutanal + NAD+ + H2O <=> 4-Trimethylammoniobutanoate + NADH + H+ (R03283, EC 1.2.1.3). Catalysed by aldehyde dehydrogenase (NAD+): BMW26_10285.
* 2-Carboxy-2,5-dihydro-5-oxofuran-2-acetate <=> 2-Oxo-2,3-dihydrofuran-5-acetate. 2-Carboxy-2,5-dihydro-5-oxofuran-2-acetate <=> 2-Oxo-2,3-dihydrofuran-5-acetate + CO2 (R03470, EC 4.1.1.44). Catalysed by 4-carboxymuconolactone decarboxylase: BMW26_14385.
* Carbamate <=> Carbamoyl phosphate. ATP + Carbamate <=> ADP + Carbamoyl phosphate (R01395, EC 6.3.5.5). Catalysed by carbamoyl-phosphate synthase large subunit: BMW26_04165, BMW26_08615; carbamoyl-phosphate synthase small subunit: BMW26_08620.
* D-Allose 6-phosphate <=> D-Allulose 6-phosphate (R09030, EC 5.3.1.6). Catalysed by ribose 5-phosphate isomerase B: BMW26_08150.
* L-Selenocysteine <=> L-Alanine + Hydrogen selenide. L-Selenocysteine + Reduced acceptor <=> Hydrogen selenide + L-Alanine + Acceptor (R03599, EC 4.4.1.16). Catalysed by cysteine desulfurase / selenocysteine lyase: BMW26_03105.
* 2-Dehydro-3-deoxy-L-fuconate <=> L-Fuconate. L-Fuconate <=> 2-Dehydro-3-deoxy-L-fuconate + H2O (R03688, EC 4.2.1.68). Catalysed by L-fuconate dehydratase: BMW26_15620.
* Aminoacetone <=> Methylglyoxal. Aminoacetone + H2O + Oxygen <=> Methylglyoxal + Ammonia + Hydrogen peroxide (R02529, EC 1.4.3.21). Catalysed by primary-amine oxidase: BMW26_04995.
* Phylloquinone <=> Phylloquinol. Phylloquinone + NADH + H+ <=> Phylloquinol + NAD+ (R03816, EC 1.6.5.2). Catalysed by NAD(P)H dehydrogenase (quinone): BMW26_00470; NAD(P)H dehydrogenase (quinone): BMW26_04005.
* Glutaminyl-tRNA <=> L-Glutamyl-tRNA(Gln). Glutaminyl-tRNA + L-Glutamate + Orthophosphate + ADP <=> L-Glutamyl-tRNA(Gln) + L-Glutamine + ATP + H2O (R03905, EC 6.3.5.7). Catalysed by aspartyl-tRNA(Asn)/glutamyl-tRNA(Gln) amidotransferase subunit A: BMW26_08030; aspartyl-tRNA(Asn)/glutamyl-tRNA(Gln) amidotransferase subunit B: BMW26_08035; aspartyl-tRNA(Asn)/glutamyl-tRNA(Gln) amidotransferase subunit C: BMW26_08025.
* 3-Hydroxyisovaleryl-CoA <=> 3-Methylcrotonyl-CoA. 3-Hydroxyisovaleryl-CoA <=> 3-Methylcrotonyl-CoA + H2O (R04137, EC 4.2.1.17). Catalysed by enoyl-CoA hydratase: BMW26_15320.
* Globoside <=> alpha-D-Galactosyl-(1->4)-beta-D-galactosyl-(1->4)-beta-D-glucosyl-(1<->1)-ceramide. alpha-D-Galactosyl-(1->4)-beta-D-galactosyl-(1->4)-beta-D-glucosyl-(1<->1)-ceramide + N-Acetyl-D-galactosamine <=> Globoside + H2O (R04184, EC 3.2.1.52). Catalysed by hexosaminidase: BMW26_04580, BMW26_04625.
* alpha-D-Galactosyl-(1->4)-beta-D-galactosyl-(1->4)-beta-D-glucosyl-(1<->1)-ceramide <=> Lactosylceramide. alpha-D-Galactosyl-(1->4)-beta-D-galactosyl-(1->4)-beta-D-glucosyl-(1<->1)-ceramide + H2O <=> D-Galactose + Lactosylceramide (R03618, EC 3.2.1.22). Catalysed by alpha-galactosidase: BMW26_06470, BMW26_06475, BMW26_16670, BMW26_17060.
* (2S,3S)-3-Hydroxy-2-methylbutanoyl-CoA <=> 2-Methylbut-2-enoyl-CoA. (2S,3S)-3-Hydroxy-2-methylbutanoyl-CoA <=> 2-Methylbut-2-enoyl-CoA + H2O (R04204, EC 4.2.1.17). Catalysed by enoyl-CoA hydratase: BMW26_15320.
* 2-Methylbut-2-enoyl-CoA <=> (S)-2-Methylbutanoyl-CoA. (S)-2-Methylbutanoyl-CoA + Acceptor <=> 2-Methylbut-2-enoyl-CoA + Reduced acceptor (R03172, EC 1.3.8.5, 1.3.8.7). Catalysed by acyl-CoA dehydrogenase: BMW26_02250; short-chain 2-methylacyl-CoA dehydrogenase: BMW26_08255.
* O-1-Alk-1-enyl-2-acyl-sn-glycero-3-phosphoethanolamine <=> 1-Alkenyl-2-acylglycerol. O-1-Alk-1-enyl-2-acyl-sn-glycero-3-phosphoethanolamine + H2O <=> 1-Alkenyl-2-acylglycerol + Ethanolamine phosphate (R07381, EC 3.1.4.3). Catalysed by phospholipase C: BMW26_17280.
* N-Acetyl-D-galactosaminyl-(N-acetylneuraminyl)-D-galactosyl-D-glucosylceramide <=> GM3. N-Acetyl-D-galactosaminyl-(N-acetylneuraminyl)-D-galactosyl-D-glucosylceramide + H2O <=> GM3 + N-Acetyl-D-galactosamine (R04586, EC 3.2.1.52). Catalysed by hexosaminidase: BMW26_04580, BMW26_04625.
* 3-(3-Hydroxyphenyl)propanoic acid <=> 3-(2,3-Dihydroxyphenyl)propanoate. 3-(3-Hydroxyphenyl)propanoic acid + Oxygen + NADH + H+ <=> 3-(2,3-Dihydroxyphenyl)propanoate + H2O + NAD+ (R06786, EC 1.14.13.127). Catalysed by 3-(3-hydroxy-phenyl)propionate hydroxylase: BMW26_14550.
* Phenylpropanoate <=> cis-3-(Carboxy-ethyl)-3,5-cyclo-hexadiene-1,2-diol. Phenylpropanoate + Oxygen + NADH + H+ <=> cis-3-(Carboxy-ethyl)-3,5-cyclo-hexadiene-1,2-diol + NAD+ (R06782, EC 1.14.12.19). Catalysed by 3-phenylpropionate/trans-cinnamate dioxygenase ferredoxin component: BMW26_09770.
* 5-Hydroxyindoleacetaldehyde <=> 5-Hydroxyindoleacetate. 5-Hydroxyindoleacetaldehyde + NAD+ + H2O <=> 5-Hydroxyindoleacetate + H+ + NADH (R04903, EC 1.2.1.3). Catalysed by aldehyde dehydrogenase (NAD+): BMW26_10285.
* L-Selenocysteine <=> L-Selenocystathionine. O-Phosphorylhomoserine + L-Selenocysteine <=> L-Selenocystathionine + Orthophosphate (R04944, EC 2.5.1.48). Catalysed by cystathionine gamma-synthase: BMW26_12725.
* L-Selenocystathionine <=> Selenohomocysteine. L-Selenocystathionine + H2O <=> Selenohomocysteine + Ammonia + Pyruvate (R04941, EC 4.4.1.13). Catalysed by cysteine-S-conjugate beta-lyase: BMW26_00905, BMW26_00910, BMW26_09755.
* Selenohomocysteine <=> L-Selenomethionine. Selenohomocysteine + 5-Methyltetrahydropteroyltri-L-glutamate <=> L-Selenomethionine + Tetrahydropteroyltri-L-glutamate (R09365, EC 2.1.1.14). Catalysed by 5-methyltetrahydropteroyltriglutamate--homocysteine methyltransferase: BMW26_03485.
* L-Selenomethionine <=> Selenomethionyl-tRNA(Met). ATP + L-Selenomethionine + tRNA(Met) <=> AMP + Diphosphate + Selenomethionyl-tRNA(Met) (R04773, EC 6.1.1.10). Catalysed by methionyl-tRNA synthetase: BMW26_11755.
* L-Selenocysteine <=> L-Selenocystathionine. O-Succinyl-L-homoserine + L-Selenocysteine <=> L-Selenocystathionine + Succinate (R04946, EC 2.5.1.48). Catalysed by cystathionine gamma-synthase: BMW26_12725.
* D-Urobilinogen <=> Bilirubin beta-diglucuronide. Bilirubin beta-diglucuronide + 2 H2O + 3 Reduced acceptor <=> D-Urobilinogen + 2 D-Glucuronate + 3 Acceptor (R04979, EC 3.2.1.31). Catalysed by beta-glucuronidase: BMW26_14090.
* GA2 <=> Lactosylceramide. GA2 + H2O <=> Lactosylceramide + N-Acetyl-D-galactosamine (R03492, EC 3.2.1.52). Catalysed by hexosaminidase: BMW26_04580, BMW26_04625.
* trans-3-Chloroacrylic acid <=> trans-3-Chloroallyl aldehyde. trans-3-Chloroallyl aldehyde + H2O <=> trans-3-Chloroacrylic acid + 2 H+ (R05237, EC 1.2.1.3). Catalysed by aldehyde dehydrogenase (NAD+): BMW26_10285.
* trans-3-Chloroallyl aldehyde <=> trans-3-Chloro-2-propene-1-ol. trans-3-Chloro-2-propene-1-ol + NAD+ <=> trans-3-Chloroallyl aldehyde + NADH + H+ (R05233, EC 1.1.1.1). Catalysed by alcohol dehydrogenase, propanol-preferring: BMW26_01330.
* cis-3-Chloroacrylic acid <=> cis-3-Chloroallyl aldehyde. cis-3-Chloroallyl aldehyde + H2O <=> cis-3-Chloroacrylic acid + 2 H+ (R05238, EC 1.2.1.3). Catalysed by aldehyde dehydrogenase (NAD+): BMW26_10285.
* cis-3-Chloroallyl aldehyde <=> cis-3-Chloro-2-propene-1-ol. cis-3-Chloro-2-propene-1-ol + NAD+ <=> cis-3-Chloroallyl aldehyde + NADH + H+ (R05234, EC 1.1.1.1). Catalysed by alcohol dehydrogenase, propanol-preferring: BMW26_01330.
* Chloroacetic acid <=> Chloroacetaldehyde. Chloroacetaldehyde + NAD+ + H2O <=> Chloroacetic acid + NADH + H+ (R05286, EC 1.2.1.3). Catalysed by aldehyde dehydrogenase (NAD+): BMW26_10285.
* L-Allothreonine <=> Glycine. L-Allothreonine <=> Glycine + Acetaldehyde (R06171, EC 4.1.2.48). Catalysed by threonine aldolase: BMW26_13515.
* (R,R)-Tartaric acid <=> 2-Hydroxy-3-oxosuccinate. (R,R)-Tartaric acid + NAD+ <=> 2-Hydroxy-3-oxosuccinate + NADH + H+ (R06180, EC 1.1.1.93). Catalysed by tartrate dehydrogenase/decarboxylase / D-malate dehydrogenase: BMW26_14440.
* (R)-Lipoate <=> Lipoyl-AMP. ATP + (R)-Lipoate <=> Diphosphate + Lipoyl-AMP (R07770, EC 6.3.1.20). Catalysed by lipoate---protein ligase: BMW26_15000.
* Linamarin <=> Acetone cyanohydrin. Linamarin + H2O <=> Acetone cyanohydrin + beta-D-Glucose (R10040, EC 3.2.1.21). Catalysed by beta-glucosidase: BMW26_01850, BMW26_02310, BMW26_02855, BMW26_03245; beta-glucosidase: BMW26_01990, BMW26_04525, BMW26_11765, BMW26_14105.
* (S)-2-Aminobutanoate <=> 2-Oxobutanoate. (S)-2-Aminobutanoate + 2-Oxoglutarate <=> 2-Oxobutanoate + L-Glutamate (R10991, EC 2.6.1.42). Catalysed by branched-chain amino acid aminotransferase: BMW26_07400.
* (R)-Lipoate <=> Enzyme N6-(lipoyl)lysine. ATP + (R)-Lipoate + [Lipoyl-carrier protein]-L-lysine <=> Protein N6-(lipoyl)lysine + AMP + Diphosphate (R11143, EC 6.3.1.20). Catalysed by lipoate---protein ligase: BMW26_15000.
* (R)-Lipoate <=> Lipoylprotein. ATP + (R)-Lipoate + Glycine cleavage system H <=> Lipoylprotein + AMP + Diphosphate (R12433, EC 6.3.1.20). Catalysed by lipoate---protein ligase: BMW26_15000.
* Dihydrolipoate <=> Dihydrolipoyl-AMP. ATP + Dihydrolipoate <=> Dihydrolipoyl-AMP + Diphosphate (R12434). Catalysed by lipoate---protein ligase: BMW26_15000.
* Daidzin <=> Daidzein. Daidzin + H2O <=> Daidzein + beta-D-Glucose (R13051, EC 3.2.1.21). Catalysed by beta-glucosidase: BMW26_01850, BMW26_02310, BMW26_02855, BMW26_03245; beta-glucosidase: BMW26_01990, BMW26_04525, BMW26_11765, BMW26_14105.
* 2-Aminoethylphosphonate <=> Phosphonoacetaldehyde. 2-Aminoethylphosphonate + Oxygen + H2O <=> Phosphonoacetaldehyde + Ammonia + Hydrogen peroxide (R13389, EC 1.5.3.27). Catalysed by 2-(methylaminoethyl)phosphonate oxidase: BMW26_13635.
* Acyl-[acyl-carrier protein] + Malonyl-[acyl-carrier protein] <=> 3-Oxoacyl-[acyl-carrier protein] + CO2 + Acyl-carrier protein (R02768, EC 2.3.1.179). Catalysed by 3-oxoacyl-[acyl-carrier-protein] synthase II: BMW26_09595.

## Other genes on the map
* BMW26_06750: ATP synthase F0 subunit A [K02108]
* BMW26_06760: F0F1 ATP synthase subunit B [K02109]
* BMW26_06755: ATP synthase F0 subunit C [K02110]
* BMW26_06770: F0F1 ATP synthase subunit alpha [K02111; EC 7.1.2.2, 7.2.2.1]
* BMW26_06780: F0F1 ATP synthase subunit beta [K02112; EC 7.1.2.2, 7.2.2.1]
* BMW26_06765: F0F1 ATP synthase subunit delta [K02113]
* BMW26_06785: F0F1 ATP synthase subunit epsilon [K02114]
* BMW26_06775: F0F1 ATP synthase subunit gamma [K02115]
* BMW26_10535: cytochrome c oxidase subunit I [K02274; EC 7.1.1.9]
* BMW26_10540: cytochrome c oxidase subunit II [K02275; EC 7.1.1.9]
* BMW26_10495: cytochrome B [K02276; EC 7.1.1.9]
* BMW26_04595: glucosamine-6-phosphate deaminase [K02564; EC 3.5.99.6]
* BMW26_16395: glucosamine-6-phosphate deaminase [K02564; EC 3.5.99.6]
* BMW26_10670: cell division protein FtsI [K03587; EC 3.4.16.4]
* BMW26_05250: NADH dehydrogenase [K03885; EC 1.6.5.9]
* BMW26_10500: cystathionine beta-lyase [K03889; EC 7.1.1.8]
* BMW26_10505: ubiquinol-cytochrome C reductase [K03890; EC 7.1.1.8]
* BMW26_10510: ubiquinol-cytochrome c reductase cytochrome b subunit [K03891; EC 7.1.1.8]
* BMW26_00135: cell division protein FtsI [K05364]
* BMW26_14275: D-alanyl-D-alanine carboxypeptidase [K07258; EC 3.4.16.4]
* BMW26_15790: hypothetical protein [K07258; EC 3.4.16.4]
* BMW26_01505: hypothetical protein [K07260; EC 3.4.17.14]
* BMW26_02245: peptidase M15 [K07260; EC 3.4.17.14]
* BMW26_04420: hypothetical protein [K19200]
* BMW26_10530: cytochrome c oxidase subunit IV [K27109; EC 7.1.1.9]
* BMW26_12590: alpha-hydroxy-acid oxidizing enzyme [K29125; EC 1.1.5.15]

## Modules complete in this genome
* Valine/isoleucine biosynthesis, pyruvate => valine / 2-oxobutanoate => isoleucine (M00019)
* Serine biosynthesis, glycerate-3P => serine (M00020)
* Cysteine biosynthesis, serine => cysteine (M00021)
* Shikimate pathway, phosphoenolpyruvate + erythrose-4P => chorismate (M00022)
* Riboflavin biosynthesis, plants and bacteria, GTP => riboflavin/FMN/FAD (M00125)
* C10-C20 isoprenoid biosynthesis, bacteria (M00364)
* C10-C20 isoprenoid biosynthesis, archaea (M00365)
* Histidine biosynthesis, PRPP => histidine (M00026)
* Ornithine biosynthesis, glutamate => ornithine (M00028)
* De novo purine biosynthesis, PRPP + glutamine => IMP (M00048)
* Adenine ribonucleotide biosynthesis, IMP => ADP,ATP (M00049)
* Guanine ribonucleotide biosynthesis, IMP => GDP,GTP (M00050)
* Pyrimidine ribonucleotide biosynthesis, UMP => UDP/UTP,CDP/CTP (M00052)
* Deoxyribonucleotide biosynthesis, ADP/GDP/CDP/UDP => dATP/dGTP/dCTP/dUTP (M00053)
* beta-Oxidation, acyl-CoA synthesis (M00086)
* Glucuronate degradation, glucuronate => pyruvate + glyceraldehyde-3P (M00061)
* Formaldehyde assimilation, ribulose monophosphate pathway (M00345)
* Succinate dehydrogenase, prokaryotes (M00149)
* Citrate cycle, first carbon oxidation, oxaloacetate => 2-oxoglutarate (M00010)
* Citrate cycle, second carbon oxidation, 2-oxoglutarate => oxaloacetate (M00011)
* Glyoxylate cycle (M00012)
* Glycolysis, core module involving three-carbon compounds (M00002)
* Gluconeogenesis, oxaloacetate => fructose-6P (M00003)
* Pentose phosphate pathway (Pentose phosphate cycle) (M00004)
* PRPP biosynthesis, ribose-5P => PRPP (M00005)
* Pentose phosphate pathway, oxidative phase, glucose-6P => ribulose-5P (M00006)
* Glycolysis (Embden-Meyerhof pathway), glucose => pyruvate (M00001)
* NAD biosynthesis, aspartate => quinolinate => NAD (M00115)
* Pentose phosphate pathway, non-oxidative phase, fructose-6P => ribose-5P (M00007)
* Citrate cycle (TCA cycle, Krebs cycle) (M00009)
* Proline biosynthesis, glutamate => proline (M00015)
* Lysine biosynthesis, succinyl-DAP pathway, aspartate => lysine (M00016)
* Methionine biosynthesis, aspartate => homoserine => methionine (M00017)
* Threonine biosynthesis, aspartate => homoserine => threonine (M00018)
* Coenzyme A biosynthesis, pantothenate => CoA (M00120)
* C5 isoprenoid biosynthesis, non-mevalonate pathway (M00096)
* Cytochrome bc1 complex respiratory unit (M00151)
* Cytochrome c oxidase, prokaryotes (M00155)
* UDP-Glc biosynthesis, Glc => UDP-Glc (M00549)
* Glycine cleavage system (M00621)
* Galactose degradation, Leloir pathway, galactose => alpha-D-glucose-1P (M00632)
* UDP-Gal biosynthesis, Gal => UDP-Gal (M00554)
* Isoleucine biosynthesis, threonine => 2-oxobutanoate => isoleucine (M00570)
* F-type ATPase, prokaryotes and chloroplasts (M00157)
* Phosphate acetyltransferase-acetate kinase pathway, acetyl-CoA => acetate (M00579)
* Leucine biosynthesis, 2-oxoisovalerate => 2-oxoisocaproate (M00432)
* CAM (Crassulacean acid metabolism), dark (M00168)
* Pyruvate oxidation, pyruvate => acetyl-CoA (M00307)
* Arginine biosynthesis, ornithine => arginine (M00844)
* dTDP-L-Rha biosynthesis, Glc-1P => dTDP-L-Rha (M00793)
* Lipoic acid biosynthesis, plants and bacteria, octanoyl-ACP => dihydrolipoyl-E2/H (M00881)
* Pyrimidine deoxyribonucleotide biosynthesis, UDP => dTTP (M00938)
* Proline degradation, proline => glutamate (M00970)
* UDP-GlcNAc biosynthesis, prokaryotes, Fru-6P => UDP-GlcNAc (M00909)
* Pyridoxal phosphate biosynthesis, R5P + glyceraldehyde-3P + glutamine => pyridoxal-P (M00916)
* Thiamine salvage pathway, HMP/HET => TMP (M00899)
* UDP-MurNAc biosynthesis, Fru-6P => UDP-MurNAc (M00995)
* Ornithine-ammonia cycle (M00978)
* UDP-Galf biosynthesis, UDP-Glc => UDP-Galf (M01004)
* Methylcitrate cycle (M00982)
* GDP-Man biosynthesis, Fru-6P => GDP-Man (M01000)
